# De Novo Triacylglycerol Biosynthesis TG(16:1(9Z)/20:4(8Z,11Z,14Z,17Z)/22:5(7Z,10Z,13Z,16Z,19Z)) (SMP0065738, PW066748)

Organism: Mus musculus
Category: Metabolic

## Description
A triglyceride (TG, triacylglycerol, TAG, or triacylglyceride) is an ester derived from glycerol and three fatty acids. Triglycerides are the main constituents of body fat in humans and other animals, as well as vegetable fat. They are also present in the blood to enable the bidirectional transference of adipose fat and blood glucose from the liver, and are a major component of human skin oils (Wikipedia). De novo biosynthesis of triglycerides is also known as the phosphatidic acid pathway, and it is mainly associated with the liver and adipose tissue. All membrane-localized enzymes are coloured dark green in the image. First, dihydroxyacetone phosphate (or glycerone phosphate) from glycolysis is used by the cytosolic enzyme glycerol-3-phosphate dehydrogenase [NAD(+)] to synthesize sn-glycerol 3-phosphate. Second, the mitochondrial outer membrane enzyme glycerol-3-phosphate acyltransferase esterifies an acyl-group to the sn-1 position of sn-glycerol 3-phosphate to form 1-acyl-sn-glycerol 3-phosphate (lysophosphatidic acid or LPA). The next three steps are localized to the endoplasmic reticulum membrane. The enzyme 1-acyl-sn-glycerol-3-phosphate acyltransferase converts LPA into phosphatidic acid (1,2-diacyl-sn-glycerol 3-phosphate) by esterifying an acyl-group to the sn-2 position of the glycerol backbone. Next, magnesium-dependent phosphatidate phosphatase catalyzes the conversion of phosphatidic acid into diacylglycerol. Last, the enzyme diacylglycerol O-acyltransferase synthesizes triacylglycerol from diacylglycerol and a fatty acyl-CoA.

## Reactions and transport
1. NADH + Dihydroxyacetone phosphate + Hydrogen Ion => NAD + Glycerol 3-phosphate; catalyst: Glycerol-3-phosphate dehydrogenase [NAD(+)], cytoplasmic (Gpd1)
2. Palmitoleyl-CoA + Glycerol 3-phosphate => Coenzyme A + LPA(16:1(9Z)/0:0); catalyst: Glycerol-3-phosphate acyltransferase 1, mitochondrial (Gpam)
3. Transport: LPA(16:1(9Z)/0:0) [Mitochondrial Outer Membrane] => LPA(16:1(9Z)/0:0) [Endoplasmic Reticulum Membrane]
4. LPA(16:1(9Z)/0:0) + Eicosatetraenoyl-CoA => Coenzyme A + PA(16:1(9Z)/20:4(8Z,11Z,14Z,17Z)); catalyst: 1-acyl-sn-glycerol-3-phosphate acyltransferase beta (Agpat2)
5. Water + PA(16:1(9Z)/20:4(8Z,11Z,14Z,17Z)) => DG(16:1(9Z)/20:4(8Z,11Z,14Z,17Z)/0:0) + Phosphate; catalyst: Phosphatidate phosphatase LPIN1 (Lpin1)
6. Clupanodonoyl-CoA + DG(16:1(9Z)/20:4(8Z,11Z,14Z,17Z)/0:0) => Coenzyme A + TG(16:1(9Z)/20:4(8Z,11Z,14Z,17Z)/22:5(7Z,10Z,13Z,16Z,19Z)); catalyst: Diacylglycerol O-acyltransferase 1 (Dgat1)

## Linked pathways
Glycolysis via Dihydroxyacetone phosphate

## Proteins
Diacylglycerol O-acyltransferase 1 (Dgat1, Q9Z2A7); Glycerol-3-phosphate acyltransferase 1, mitochondrial (Gpam, Q61586); Phosphatidate phosphatase LPIN1 (Lpin1, Q91ZP3); 1-acyl-sn-glycerol-3-phosphate acyltransferase beta (Agpat2, Q8K3K7); Glycerol-3-phosphate dehydrogenase [NAD(+)], cytoplasmic (Gpd1, P13707)

## Metabolites
Clupanodonoyl-CoA; Coenzyme A; DG(16:1(9Z)/20:4(8Z,11Z,14Z,17Z)/0:0); Dihydroxyacetone phosphate; Eicosatetraenoyl-CoA; Glycerol 3-phosphate; Hydrogen Ion; LPA(16:1(9Z)/0:0); NAD; NADH; PA(16:1(9Z)/20:4(8Z,11Z,14Z,17Z)); Palmitoleyl-CoA; Phosphate; TG(16:1(9Z)/20:4(8Z,11Z,14Z,17Z)/22:5(7Z,10Z,13Z,16Z,19Z)); Water